One subsystem of blankName (saracardoso/Metabolic_Models), a genome-scale metabolic model of Homo sapiens: 112 reactions and 8 genes.

- CoA + O-butanoylcarnitine -> butyryl-CoA + L-carnitine in the mitochondria. MAR00161 (EC 2.3.1.7), encoded by CRAT or CPT2. PMID 12133002, 4475632, 5810070. Closed in the default model.
- L-carnitine [cytosol] + O-butanoylcarnitine [mitochondria] <-> L-carnitine [mitochondria] + O-butanoylcarnitine [cytosol]. MAR00160, encoded by SLC25A20. PMID 14598172, 18406340, 6361812, 8132483, 1735445, 1988962, 2351134, 2355017, 7892212.
- L-carnitine [mitochondria] + L-octanoylcarnitine [cytosol] <-> L-carnitine [cytosol] + L-octanoylcarnitine [mitochondria]. MAR00162, encoded by SLC25A20. PMID 14598172, 18406340, 6361812, 8132483, 1735445, 1988962, 2351134, 2355017, 7892212.
- L-carnitine [cytosol] + O-propanoylcarnitine [mitochondria] -> L-carnitine [mitochondria] + O-propanoylcarnitine [cytosol]. MAR02596, encoded by SLC25A20 or SLC25A29. PMID 14598172, 18406340, 6361812, 8132483, 1735445, 1988962, 2351134, 2355017, 7892212. Closed in the default model.
- CoA + L-octanoylcarnitine <-> L-carnitine + octanoyl-CoA in the mitochondria. MAR00163 (EC 2.3.1.137), encoded by CROT. PMID 1735445, 1988962, 2355017, 6361812, 7892212.
- L-carnitine [mitochondria] + O-acetylcarnitine [cytosol] -> L-carnitine [cytosol] + O-acetylcarnitine [mitochondria]. MAR02592, encoded by SLC25A20 or SLC25A29. PMID 14598172, 18406340, 6361812, 8132483, 1735445, 1988962, 2351134, 2355017, 7892212. Closed in the default model.
- dodecanoylcarnitine [mitochondria] + L-carnitine [cytosol] <-> dodecanoylcarnitine [cytosol] + L-carnitine [mitochondria]. MAR02603, encoded by SLC22A9 or SLC22A1 or SLC25A20 or SLC25A29 or SLC22A4.
- CoA + O-acetylcarnitine <-> acetyl-CoA + L-carnitine in the mitochondria. MAR02593 (EC 2.3.1.7), encoded by CRAT or CPT2. PMID 14598172, 2351134, 6361812, 8132483.
- CoA + O-propanoylcarnitine <-> L-carnitine + propanoyl-CoA in the mitochondria. MAR02598 (EC 2.3.1.7), encoded by CRAT or CPT2. PMID 12133002, 4475632, 5810070.
- L-carnitine [mitochondria] + malonyl-carnitin [cytosol] -> L-carnitine [cytosol] + malonyl-carnitin [mitochondria]. MAR02600, encoded by SLC22A9 or SLC22A1 or SLC25A20 or SLC25A29 or SLC22A4. PMID 14598172, 18406340, 6361812, 8132483, 1735445, 1988962, 2351134, 2355017, 7892212. Closed in the default model.
- L-carnitine [cytosol] + tridecanoylcarnitine [mitochondria] -> L-carnitine [mitochondria] + tridecanoylcarnitine [cytosol]. MAR02606, encoded by SLC22A9 or SLC22A1 or SLC25A20 or SLC25A29 or SLC22A4. Closed in the default model.
- CoA + dodecanoylcarnitine <-> lauroyl-CoA + L-carnitine in the mitochondria. MAR02604 (EC 2.3.1.7), encoded by CRAT or CPT2.
- L-carnitine [cytosol] + tetradecenoylcarnitine(5) [mitochondria] <-> L-carnitine [mitochondria] + tetradecenoylcarnitine(5) [cytosol]. MAR02612, encoded by SLC22A9 or SLC22A1 or SLC25A20 or SLC25A29 or SLC22A4.
- (9E)-tetradecenoyl-CoA + L-carnitine -> CoA + tetradecenoylcarnitine(5) in the mitochondria. MAR02613 (EC 2.3.1.7), encoded by CRAT or CPT2. Closed in the default model.
- (7Z)-tetradecenoyl-CoA + L-carnitine -> CoA + tetradecenoylcarnitine(7) in the mitochondria. MAR02618 (EC 2.3.1.7), encoded by CRAT or CPT2. Closed in the default model.
- L-carnitine [cytosol] + tetradecenoylcarnitine(7) [mitochondria] -> L-carnitine [mitochondria] + tetradecenoylcarnitine(7) [cytosol]. MAR02616, encoded by SLC22A9 or SLC22A1 or SLC25A20 or SLC25A29 or SLC22A4. Closed in the default model.
- 5-tetradecenoyl-CoA + L-carnitine -> CoA + tetradecenoylcarnitine(9) in the mitochondria. MAR02622 (EC 2.3.1.7), encoded by CRAT or CPT2. Closed in the default model.
- L-carnitine [cytosol] + tetradecenoylcarnitine(9) [mitochondria] -> L-carnitine [mitochondria] + tetradecenoylcarnitine(9) [cytosol]. MAR02621, encoded by SLC22A9 or SLC22A1 or SLC25A20 or SLC25A29 or SLC22A4. Closed in the default model.
- CoA + pentadecanoylcarnitine <-> L-carnitine + pentadecanoyl-CoA in the mitochondria. MAR02625 (EC 2.3.1.7), encoded by CRAT or CPT2.
- CoA + L-palmitoylcarnitine <-> L-carnitine + palmitoyl-CoA in the mitochondria. MAR02630 (EC 2.3.1.7), encoded by CRAT or CPT2. PMID 1735445, 1988962, 2355017, 6361812, 7892212, 7711730.
- 7-hexadecenoyl-CoA + L-carnitine -> CoA + hexadecenoylcarnitine(9) in the mitochondria. MAR02635 (EC 2.3.1.7), encoded by CRAT or CPT2. Closed in the default model.
- hexadecenoylcarnitine(9) [mitochondria] + L-carnitine [cytosol] -> hexadecenoylcarnitine(9) [cytosol] + L-carnitine [mitochondria]. MAR02634, encoded by SLC22A9 or SLC22A1 or SLC25A20 or SLC25A29 or SLC22A4. Closed in the default model.
- L-carnitine [cytosol] + palmitoleoyl-carnitine [mitochondria] <-> L-carnitine [mitochondria] + palmitoleoyl-carnitine [cytosol]. MAR02638, encoded by SLC22A9 or SLC22A1 or SLC25A20 or SLC25A29 or SLC22A4. PMID 14598172, 18406340, 6361812, 8132483, 1735445, 1988962, 2351134, 2355017, 7892212.
- CoA + heptadecanoylcarnitine <-> heptadecanoyl-CoA + L-carnitine in the mitochondria. MAR02646 (EC 2.3.1.7), encoded by CRAT or CPT2.
- (10Z)-heptadecenoyl-CoA + L-carnitine -> CoA + heptadecenoylcarnitine(7) in the mitochondria. MAR02650 (EC 2.3.1.7), encoded by CRAT or CPT2. Closed in the default model.
- heptadecenoylcarnitine(7) [mitochondria] + L-carnitine [cytosol] -> heptadecenoylcarnitine(7) [cytosol] + L-carnitine [mitochondria]. MAR02649, encoded by SLC22A9 or SLC22A1 or SLC25A20 or SLC25A29 or SLC22A4. Closed in the default model.
- 9-heptadecenoyl-CoA + L-carnitine -> CoA + heptadecenoylcarnitine(8) in the mitochondria. MAR02653 (EC 2.3.1.7), encoded by CRAT or CPT2. Closed in the default model.
- heptadecenoylcarnitine(8) [mitochondria] + L-carnitine [cytosol] -> heptadecenoylcarnitine(8) [cytosol] + L-carnitine [mitochondria]. MAR02652, encoded by SLC22A9 or SLC22A1 or SLC25A20 or SLC25A29 or SLC22A4. Closed in the default model.
- CoA + stearoylcarnitine <-> L-carnitine + stearoyl-CoA in the mitochondria. MAR02656 (EC 2.3.1.7), encoded by CRAT or CPT2.
- (13Z)-octadecenoyl-CoA + L-carnitine -> CoA + octadecenoylcarnitine(5) in the mitochondria. MAR02659 (EC 2.3.1.7), encoded by CRAT or CPT2. Closed in the default model.
- L-carnitine [cytosol] + octadecenoylcarnitine(5) [mitochondria] -> L-carnitine [mitochondria] + octadecenoylcarnitine(5) [cytosol]. MAR02658, encoded by SLC22A9 or SLC22A1 or SLC25A20 or SLC25A29 or SLC22A4. Closed in the default model.
- (9E)-octadecenoylcarnitine [cytosol] + L-carnitine [mitochondria] <-> (9E)-octadecenoylcarnitine [mitochondria] + L-carnitine [cytosol]. MAR02667, encoded by SLC22A9 or SLC22A1 or SLC25A20 or SLC25A29 or SLC22A4.
- L-carnitine [cytosol] + tetradecanoylcarnitine [mitochondria] -> L-carnitine [mitochondria] + tetradecanoylcarnitine [cytosol]. MAR02609, encoded by SLC22A9 or SLC22A1 or SLC25A20 or SLC25A29 or SLC22A4. Closed in the default model.
- (9E)-octadecenoyl-CoA + L-carnitine -> (9E)-octadecenoylcarnitine + CoA in the mitochondria. MAR02668 (EC 2.3.1.7), encoded by CRAT or CPT2. Closed in the default model.
- (7Z)-octadecenoyl-CoA + L-carnitine -> CoA + octadecenoylcarnitine(11) in the mitochondria. MAR02671 (EC 2.3.1.7), encoded by CRAT or CPT2. Closed in the default model.
- L-carnitine [cytosol] + octadecenoylcarnitine(11) [mitochondria] -> L-carnitine [mitochondria] + octadecenoylcarnitine(11) [cytosol]. MAR02670, encoded by SLC22A9 or SLC22A1 or SLC25A20 or SLC25A29 or SLC22A4. Closed in the default model.
- (6Z,9Z)-octadecadienoylcarnitine [cytosol] + L-carnitine [mitochondria] -> (6Z,9Z)-octadecadienoylcarnitine [mitochondria] + L-carnitine [cytosol]. MAR02673, encoded by SLC22A9 or SLC22A1 or SLC25A20 or SLC25A29 or SLC22A4. Closed in the default model.
- (6Z,9Z)-octadecadienoyl-CoA + L-carnitine <-> (6Z,9Z)-octadecadienoylcarnitine + CoA in the mitochondria. MAR02674 (EC 2.3.1.7), encoded by CRAT or CPT2.
- L-carnitine [cytosol] + pentadecanoylcarnitine [mitochondria] -> L-carnitine [mitochondria] + pentadecanoylcarnitine [cytosol]. MAR02624, encoded by SLC22A9 or SLC22A1 or SLC25A20 or SLC25A29 or SLC22A4. Closed in the default model.
- CoA + eicosanoylcarnitine <-> eicosanoyl-CoA + L-carnitine in the mitochondria. MAR02680 (EC 2.3.1.7), encoded by CRAT or CPT2.
- eicosenoylcarnitine(7) [mitochondria] + L-carnitine [cytosol] <-> eicosenoylcarnitine(7) [cytosol] + L-carnitine [mitochondria]. MAR02682, encoded by SLC22A9 or SLC22A1 or SLC25A20 or SLC25A29 or SLC22A4.
- (13Z)-eicosenoyl-CoA + L-carnitine <-> CoA + eicosenoylcarnitine(7) in the mitochondria. MAR02683 (EC 2.3.1.7), encoded by CRAT or CPT2.
- (11Z)-eicosenoyl-CoA + L-carnitine -> CoA + eicosenoylcarnitine(9) in the mitochondria. MAR02686 (EC 2.3.1.7), encoded by CRAT or CPT2. Closed in the default model.
- eicosenoylcarnitine(9) [mitochondria] + L-carnitine [cytosol] -> eicosenoylcarnitine(9) [cytosol] + L-carnitine [mitochondria]. MAR02685, encoded by SLC22A9 or SLC22A1 or SLC25A20 or SLC25A29 or SLC22A4. Closed in the default model.
- 9-eicosenoyl-CoA + L-carnitine -> CoA + eicosenoylcarnitine(11) in the mitochondria. MAR02689 (EC 2.3.1.7), encoded by CRAT or CPT2. Closed in the default model.
- eicosenoylcarnitine(11) [mitochondria] + L-carnitine [cytosol] -> eicosenoylcarnitine(11) [cytosol] + L-carnitine [mitochondria]. MAR02688, encoded by SLC22A9 or SLC22A1 or SLC25A20 or SLC25A29 or SLC22A4. Closed in the default model.
- (8Z,11Z)-eicosadienoylcarnitine [cytosol] + L-carnitine [mitochondria] -> (8Z,11Z)-eicosadienoylcarnitine [mitochondria] + L-carnitine [cytosol]. MAR02691, encoded by SLC22A9 or SLC22A1 or SLC25A20 or SLC25A29 or SLC22A4. Closed in the default model.
- L-carnitine [cytosol] + L-palmitoylcarnitine [mitochondria] -> L-carnitine [mitochondria] + L-palmitoylcarnitine [cytosol]. MAR02629, encoded by SLC22A9 or SLC22A1 or SLC25A20 or SLC25A29 or SLC22A4. PMID 14598172, 18406340, 6361812, 8132483, 1735445, 1988962, 2351134, 2355017, 7892212, 9399886. Closed in the default model.
- (8Z,11Z)-eicosadienoyl-CoA + L-carnitine -> (8Z,11Z)-eicosadienoylcarnitine + CoA in the mitochondria. MAR02692 (EC 2.3.1.7), encoded by CRAT or CPT2. Closed in the default model.
- (5Z,8Z,11Z)-eicosatrienoylcarnitine [cytosol] + L-carnitine [mitochondria] -> (5Z,8Z,11Z)-eicosatrienoylcarnitine [mitochondria] + L-carnitine [cytosol]. MAR02695, encoded by SLC22A9 or SLC22A1 or SLC25A20 or SLC25A29 or SLC22A4. Closed in the default model.
- heptadecanoylcarnitine [mitochondria] + L-carnitine [cytosol] -> heptadecanoylcarnitine [cytosol] + L-carnitine [mitochondria]. MAR02644, encoded by SLC22A9 or SLC22A1 or SLC25A20 or SLC25A29 or SLC22A4. Closed in the default model.
- (5Z,8Z,11Z)-eicosatrienoyl-CoA + L-carnitine -> (5Z,8Z,11Z)-eicosatrienoylcarnitine + CoA in the mitochondria. MAR02697 (EC 2.3.1.7), encoded by CRAT or CPT2. Closed in the default model.
- heneicosanoylcarnitine [mitochondria] + L-carnitine [cytosol] <-> heneicosanoylcarnitine [cytosol] + L-carnitine [mitochondria]. MAR02700, encoded by SLC22A9 or SLC22A1 or SLC25A20 or SLC25A29 or SLC22A4.
- CoA + heneicosanoylcarnitine <-> heneicosanoyl-CoA + L-carnitine in the mitochondria. MAR02701 (EC 2.3.1.7), encoded by CRAT or CPT2.
- docosanoylcarnitine [mitochondria] + L-carnitine [cytosol] <-> docosanoylcarnitine [cytosol] + L-carnitine [mitochondria]. MAR02703, encoded by SLC22A9 or SLC22A1 or SLC25A20 or SLC25A29 or SLC22A4.
- CoA + docosanoylcarnitine <-> docosanoyl-CoA + L-carnitine in the mitochondria. MAR02704 (EC 2.3.1.7), encoded by CRAT or CPT2.
- docosenoylcarnitine [mitochondria] + L-carnitine [cytosol] <-> docosenoylcarnitine [cytosol] + L-carnitine [mitochondria]. MAR02706, encoded by SLC22A9 or SLC22A1 or SLC25A20 or SLC25A29 or SLC22A4.
- (13Z)-docosenoyl-CoA + L-carnitine <-> CoA + docosenoylcarnitine in the mitochondria. MAR02707 (EC 2.3.1.7), encoded by CRAT or CPT2.
- (11Z)-docosenoyl-CoA + L-carnitine -> CoA + docosenoylcarnitine(11) in the mitochondria. MAR02710 (EC 2.3.1.7), encoded by CRAT or CPT2. Closed in the default model.
- docosenoylcarnitine(11) [mitochondria] + L-carnitine [cytosol] -> docosenoylcarnitine(11) [cytosol] + L-carnitine [mitochondria]. MAR02709, encoded by SLC22A9 or SLC22A1 or SLC25A20 or SLC25A29 or SLC22A4. Closed in the default model.
- (6Z,9Z,12Z,15Z)-octadecatetraenoylcarnitine [cytosol] + L-carnitine [mitochondria] <-> (6Z,9Z,12Z,15Z)-octadecatetraenoylcarnitine [mitochondria] + L-carnitine [cytosol]. MAR02715, encoded by SLC22A9 or SLC22A1 or SLC25A20 or SLC25A29 or SLC22A4.
- L-carnitine [cytosol] + stearoylcarnitine [mitochondria] -> L-carnitine [mitochondria] + stearoylcarnitine [cytosol]. MAR02655, encoded by SLC22A9 or SLC22A1 or SLC25A20 or SLC25A29 or SLC22A4. Closed in the default model.
- (6Z,9Z,12Z,15Z)-octadecatetraenoyl-CoA + L-carnitine -> (6Z,9Z,12Z,15Z)-octadecatetraenoylcarnitine + CoA in the mitochondria. MAR02716 (EC 2.3.1.7), encoded by CRAT or CPT2. Closed in the default model.
- (8Z,11Z,14Z,17Z)-eicosatetraenoylcarnitine [cytosol] + L-carnitine [mitochondria] -> (8Z,11Z,14Z,17Z)-eicosatetraenoylcarnitine [mitochondria] + L-carnitine [cytosol]. MAR02718, encoded by SLC22A9 or SLC22A1 or SLC25A20 or SLC25A29 or SLC22A4. Closed in the default model.
- (8Z,11Z,14Z,17Z)-eicosatetraenoyl-CoA + L-carnitine <-> (8Z,11Z,14Z,17Z)-eicosatetraenoylcarnitine + CoA in the mitochondria. MAR02719 (EC 2.3.1.7), encoded by CRAT or CPT2.
- L-carnitine [cytosol] + octadecenoylcarnitine(7) [mitochondria] -> L-carnitine [mitochondria] + octadecenoylcarnitine(7) [cytosol]. MAR02661, encoded by SLC22A9 or SLC22A1 or SLC25A20 or SLC25A29 or SLC22A4. Closed in the default model.
- (5Z,8Z,11Z,14Z,17Z)-eicosapentaenoylcarnitine [cytosol] + L-carnitine [mitochondria] -> (5Z,8Z,11Z,14Z,17Z)-eicosapentaenoylcarnitine [mitochondria] + L-carnitine [cytosol]. MAR02722, encoded by SLC22A9 or SLC22A1 or SLC25A20 or SLC25A29 or SLC22A4. Closed in the default model.
- (5Z,8Z,11Z,14Z,17Z)-eicosapentaenoyl-CoA + L-carnitine <-> (5Z,8Z,11Z,14Z,17Z)-eicosapentaenoylcarnitine + CoA in the mitochondria. MAR02724 (EC 2.3.1.7), encoded by CRAT or CPT2.
- L-carnitine [cytosol] + L-oleoylcarnitine [mitochondria] -> L-carnitine [mitochondria] + L-oleoylcarnitine [cytosol]. MAR02664, encoded by SLC22A9 or SLC22A1 or SLC25A20 or SLC25A29 or SLC22A4. PMID 14598172, 18406340, 6361812, 8132483, 1735445, 1988962, 2351134, 2355017, 7892212. Closed in the default model.
- (7Z,10Z,13Z,16Z,19Z)-docosapentaenoylcarnitine [cytosol] + L-carnitine [mitochondria] <-> (7Z,10Z,13Z,16Z,19Z)-docosapentaenoylcarnitine [mitochondria] + L-carnitine [cytosol]. MAR02727, encoded by SLC22A9 or SLC22A1 or SLC25A20 or SLC25A29 or SLC22A4.
- L-carnitine [cytosol] + nonadecanoylcarnitine [mitochondria] -> L-carnitine [mitochondria] + nonadecanoylcarnitine [cytosol]. MAR02676, encoded by SLC22A9 or SLC22A1 or SLC25A20 or SLC25A29 or SLC22A4. Closed in the default model.
- (7Z,10Z,13Z,16Z,19Z)-docosapentaenoyl-CoA + L-carnitine -> (7Z,10Z,13Z,16Z,19Z)-docosapentaenoylcarnitine + CoA in the mitochondria. MAR02729 (EC 2.3.1.7), encoded by CRAT or CPT2. Closed in the default model.
- (4Z,7Z,10Z,13Z,16Z,19Z)-docosahexaenoyl-CoA + L-carnitine <-> CoA + docosahexaenoylcarnitine in the mitochondria. MAR02732 (EC 2.3.1.7), encoded by CRAT or CPT2.
- docosahexaenoylcarnitine [mitochondria] + L-carnitine [cytosol] -> docosahexaenoylcarnitine [cytosol] + L-carnitine [mitochondria]. MAR02731, encoded by SLC22A9 or SLC22A1 or SLC25A20 or SLC25A29 or SLC22A4. Closed in the default model.
- (11Z,14Z,17Z)-eicosatrienoylcarnitine [cytosol] + L-carnitine [mitochondria] -> (11Z,14Z,17Z)-eicosatrienoylcarnitine [mitochondria] + L-carnitine [cytosol]. MAR02734, encoded by SLC22A9 or SLC22A1 or SLC25A20 or SLC25A29 or SLC22A4. Closed in the default model.
- eicosanoylcarnitine [mitochondria] + L-carnitine [cytosol] -> eicosanoylcarnitine [cytosol] + L-carnitine [mitochondria]. MAR02679, encoded by SLC22A9 or SLC22A1 or SLC25A20 or SLC25A29 or SLC22A4. Closed in the default model.
- (11Z,14Z,17Z)-eicosatrienoyl-CoA + L-carnitine -> (11Z,14Z,17Z)-eicosatrienoylcarnitine + CoA in the mitochondria. MAR02735 (EC 2.3.1.7), encoded by CRAT or CPT2. Closed in the default model.
- 13,16,19-docosatrienoylcarnitine [cytosol] + L-carnitine [mitochondria] -> 13,16,19-docosatrienoylcarnitine [mitochondria] + L-carnitine [cytosol]. MAR02737, encoded by SLC22A9 or SLC22A1 or SLC25A20 or SLC25A29 or SLC22A4. Closed in the default model.
- L-carnitine [cytosol] + octadecatrienoylcarnitine [mitochondria] -> L-carnitine [mitochondria] + octadecatrienoylcarnitine [cytosol]. MAR02712, encoded by SLC22A9 or SLC22A1 or SLC25A20 or SLC25A29 or SLC22A4. Closed in the default model.
- 13,16,19-docosatrienoyl-CoA + L-carnitine -> 13,16,19-docosatrienoylcarnitine + CoA in the mitochondria. MAR02738 (EC 2.3.1.7), encoded by CRAT or CPT2. Closed in the default model.
- 10,13,16,19-docosatetraenoylcarnitine [cytosol] + L-carnitine [mitochondria] -> 10,13,16,19-docosatetraenoylcarnitine [mitochondria] + L-carnitine [cytosol]. MAR02740, encoded by SLC22A9 or SLC22A1 or SLC25A20 or SLC25A29 or SLC22A4. Closed in the default model.
- L-carnitine [cytosol] + linoleic-carnitine [mitochondria] -> L-carnitine [mitochondria] + linoleic-carnitine [cytosol]. MAR02744, encoded by SLC22A9 or SLC22A1 or SLC25A20 or SLC25A29 or SLC22A4. Closed in the default model.
- 10,13,16,19-docosatetraenoyl-CoA + L-carnitine -> 10,13,16,19-docosatetraenoylcarnitine + CoA in the mitochondria. MAR02741 (EC 2.3.1.7), encoded by CRAT or CPT2. Closed in the default model.
- CoA + gamma-linolenoylcarnitine <-> gamma-linolenoyl-CoA + L-carnitine in the mitochondria. MAR02750 (EC 2.3.1.7), encoded by CRAT or CPT2.
- CoA + eicosatrienoylcarnitine <-> dihomo-gamma-linolenoyl-CoA + L-carnitine in the mitochondria. MAR02754 (EC 2.3.1.7), encoded by CRAT or CPT2.
- arachidonyl-carnitine [mitochondria] + L-carnitine [cytosol] <-> arachidonyl-carnitine [cytosol] + L-carnitine [mitochondria]. MAR02757, encoded by SLC22A9 or SLC22A1 or SLC25A20 or SLC25A29 or SLC22A4.
- (7Z,10Z,13Z,16Z)-docosatetraenoyl-CoA + L-carnitine <-> CoA + ocosatetraenoylcarnitine in the mitochondria. MAR02761 (EC 2.3.1.7), encoded by CRAT or CPT2.
- L-carnitine [cytosol] + ocosatetraenoylcarnitine [mitochondria] -> L-carnitine [mitochondria] + ocosatetraenoylcarnitine [cytosol]. MAR02760, encoded by SLC22A9 or SLC22A1 or SLC25A20 or SLC25A29 or SLC22A4. Closed in the default model.
- (4Z,7Z,10Z,13Z,16Z)-docosapentaenoylcarnitine [cytosol] + L-carnitine [mitochondria] -> (4Z,7Z,10Z,13Z,16Z)-docosapentaenoylcarnitine [mitochondria] + L-carnitine [cytosol]. MAR02764, encoded by SLC22A9 or SLC22A1 or SLC25A20 or SLC25A29 or SLC22A4. Closed in the default model.
- (4Z,7Z,10Z,13Z,16Z)-docosapentaenoyl-CoA + L-carnitine <-> (4Z,7Z,10Z,13Z,16Z)-docosapentaenoylcarnitine + CoA in the mitochondria. MAR02766 (EC 2.3.1.7), encoded by CRAT or CPT2.
- gamma-linolenoylcarnitine [mitochondria] + L-carnitine [cytosol] -> gamma-linolenoylcarnitine [cytosol] + L-carnitine [mitochondria]. MAR02748, encoded by SLC22A9 or SLC22A1 or SLC25A20 or SLC25A29 or SLC22A4. Closed in the default model.
- (11Z,14Z)-eicosadienoyl-CoA + L-carnitine -> CoA + eicosadienoylcarnitine in the mitochondria. MAR02770 (EC 2.3.1.7), encoded by CRAT or CPT2. Closed in the default model.
- eicosadienoylcarnitine [mitochondria] + L-carnitine [cytosol] -> eicosadienoylcarnitine [cytosol] + L-carnitine [mitochondria]. MAR02769, encoded by SLC22A9 or SLC22A1 or SLC25A20 or SLC25A29 or SLC22A4. Closed in the default model.
- (13Z,16Z)-docosadienoylcarnitine [cytosol] + L-carnitine [mitochondria] -> (13Z,16Z)-docosadienoylcarnitine [mitochondria] + L-carnitine [cytosol]. MAR02772, encoded by SLC22A9 or SLC22A1 or SLC25A20 or SLC25A29 or SLC22A4. Closed in the default model.
- eicosatrienoylcarnitine [mitochondria] + L-carnitine [cytosol] -> eicosatrienoylcarnitine [cytosol] + L-carnitine [mitochondria]. MAR02753, encoded by SLC22A9 or SLC22A1 or SLC25A20 or SLC25A29 or SLC22A4. Closed in the default model.
- (13Z,16Z)-docosadienoyl-CoA + L-carnitine -> (13Z,16Z)-docosadienoylcarnitine + CoA + H+ in the mitochondria. MAR02773 (EC 2.3.1.7), encoded by CRAT or CPT2. Closed in the default model.
- 10,13,16-docosatrienoylcarnitine [cytosol] + L-carnitine [mitochondria] -> 10,13,16-docosatrienoylcarnitine [mitochondria] + L-carnitine [cytosol]. MAR02775, encoded by SLC22A9 or SLC22A1 or SLC25A20 or SLC25A29 or SLC22A4. Closed in the default model.
- 2,6-dimethylheptanoyl-carnitine [cytosol] + L-carnitine [mitochondria] <-> 2,6-dimethylheptanoyl-carnitine [mitochondria] + L-carnitine [cytosol]. MAR08418, no gene assigned.
- 2(S),6-dimethyl-heptanoyl-CoA + L-carnitine <-> 2,6-dimethylheptanoyl-carnitine + CoA in the mitochondria. MAR08417, no gene assigned.
- 10,13,16-docosatrienoyl-CoA + L-carnitine -> 10,13,16-docosatrienoylcarnitine + CoA in the mitochondria. MAR02776 (EC 2.3.1.7), encoded by CRAT or CPT2. Closed in the default model.
- 4(R),8-dimethyl-nonanoyl-CoA + L-carnitine <-> 4,8-dimethylnonanoylcarnitine + CoA in the mitochondria. MAR03519, no gene assigned.
- 4,8-dimethylnonanoylcarnitine [cytosol] + L-carnitine [mitochondria] -> 4,8-dimethylnonanoylcarnitine [mitochondria] + L-carnitine [cytosol]. MAR03520, no gene assigned. Closed in the default model.
- CoA + malonyl-carnitin -> L-carnitine + malonyl-CoA in the mitochondria. MAR02601 (EC 2.3.1.7), encoded by CRAT or CPT2. PMID 1735445, 1988962, 2355017, 6361812, 7892212. Closed in the default model.
- CoA + tridecanoylcarnitine -> L-carnitine + tridecanoyl-CoA in the mitochondria. MAR02607 (EC 2.3.1.7), encoded by CRAT or CPT2. Closed in the default model.
- CoA + tetradecanoylcarnitine -> L-carnitine + myristoyl-CoA in the mitochondria. MAR02610 (EC 2.3.1.7), encoded by CRAT or CPT2. Closed in the default model.
- CoA + palmitoleoyl-carnitine -> L-carnitine + palmitoleoyl-CoA in the mitochondria. MAR02640 (EC 2.3.1.7), encoded by CRAT or CPT2. PMID 1735445, 1988962, 2355017, 6361812, 7892212. Closed in the default model.
- CoA + octadecenoylcarnitine(7) -> cis-vaccenoyl-CoA + L-carnitine in the mitochondria. MAR02662 (EC 2.3.1.7), encoded by CRAT or CPT2. Closed in the default model.
- CoA + L-oleoylcarnitine -> L-carnitine + oleoyl-CoA in the mitochondria. MAR02665 (EC 2.3.1.7), encoded by CRAT or CPT2. PMID 1735445, 1988962, 2355017, 6361812, 7892212. Closed in the default model.
- CoA + nonadecanoylcarnitine -> L-carnitine + nonadecanoyl-CoA in the mitochondria. MAR02677 (EC 2.3.1.7), encoded by CRAT or CPT2. Closed in the default model.
- CoA + octadecatrienoylcarnitine -> L-carnitine + linolenoyl-CoA in the mitochondria. MAR02713 (EC 2.3.1.7), encoded by CRAT or CPT2. Closed in the default model.
- CoA + linoleic-carnitine -> L-carnitine + linoleoyl-CoA in the mitochondria. MAR02745 (EC 2.3.1.7), encoded by CRAT or CPT2.
- arachidonyl-carnitine + CoA -> arachidonyl-CoA + L-carnitine in the mitochondria. MAR02758 (EC 2.3.1.7), encoded by CRAT or CPT2. Closed in the default model.

Subsystem: Carnitine shuttle (mitochondrial)